Aminoacyl-tRNA biosynthesis - Halomonas sp. MS1
KEGG pathway hams00970
Organism: Halomonas sp. MS1 (Prokaryotes > Bacteria > other Gammaproteobacteria > Halomonas)
Genes are placed on KEGG's reference pathway by orthology. The organism may not use every step.
Only part of this genome's gene assignments is listed here.
Class: Genetic Information Processing > Translation

Reactions:
* L-Tyrosine => L-Tyrosyl-tRNA(Tyr). ATP + L-Tyrosine + tRNA(Tyr) <=> AMP + Diphosphate + L-Tyrosyl-tRNA(Tyr) (R02918, EC 6.1.1.1). Catalysed by tyrosyl-tRNA synthetase: tyrS (NF683_09045).
* L-Alanine => L-Alanyl-tRNA. ATP + L-Alanine + tRNA(Ala) <=> AMP + Diphosphate + L-Alanyl-tRNA (R03038, EC 6.1.1.7). Catalysed by alanyl-tRNA synthetase: alaS (NF683_10950).
* L-Arginine => L-Arginyl-tRNA(Arg). ATP + L-Arginine + tRNA(Arg) <=> AMP + Diphosphate + L-Arginyl-tRNA(Arg) (R03646, EC 6.1.1.19). Catalysed by arginyl-tRNA synthetase: argS (NF683_03030).
* L-Asparaginyl-tRNA(Asn) => L-Aspartyl-tRNA(Asn). L-Asparaginyl-tRNA(Asn) + L-Glutamate + Orthophosphate + ADP <=> L-Aspartyl-tRNA(Asn) + L-Glutamine + ATP + H2O (R04212, EC 6.3.5.6). Catalysed by aspartyl-tRNA(Asn)/glutamyl-tRNA(Gln) amidotransferase subunit B: gatB (NF683_19745); aspartyl-tRNA(Asn)/glutamyl-tRNA(Gln) amidotransferase subunit C: gatC (NF683_19735).
* L-Cysteine => L-Cysteinyl-tRNA(Cys). ATP + L-Cysteine + tRNA(Cys) <=> AMP + Diphosphate + L-Cysteinyl-tRNA(Cys) (R03650, EC 6.1.1.16). Catalysed by cysteinyl-tRNA synthetase: cysS (NF683_16640).
* L-Glutamine => Glutaminyl-tRNA. ATP + L-Glutamine + tRNA(Gln) <=> AMP + Diphosphate + Glutaminyl-tRNA (R03652, EC 6.1.1.18). Catalysed by glutaminyl-tRNA synthetase: NF683_16635.
* Glutaminyl-tRNA => L-Glutamyl-tRNA(Gln). Glutaminyl-tRNA + L-Glutamate + Orthophosphate + ADP <=> L-Glutamyl-tRNA(Gln) + L-Glutamine + ATP + H2O (R03905, EC 6.3.5.7). Catalysed by aspartyl-tRNA(Asn)/glutamyl-tRNA(Gln) amidotransferase subunit B: gatB; aspartyl-tRNA(Asn)/glutamyl-tRNA(Gln) amidotransferase subunit C: gatC.
* Glycine => Glycyl-tRNA(Gly). ATP + Glycine + tRNA(Gly) <=> AMP + Diphosphate + Glycyl-tRNA(Gly) (R03654, EC 6.1.1.14). Catalysed by glycyl-tRNA synthetase alpha chain: glyQ (NF683_07200); glycyl-tRNA synthetase beta chain: glyS (NF683_07195).
* L-Histidine => L-Histidyl-tRNA(His). ATP + L-Histidine + tRNA(His) <=> AMP + Diphosphate + L-Histidyl-tRNA(His) (R03655, EC 6.1.1.21). Catalysed by histidyl-tRNA synthetase: hisS (NF683_10405).
* L-Isoleucine => L-Isoleucyl-tRNA(Ile). ATP + L-Isoleucine + tRNA(Ile) <=> AMP + Diphosphate + L-Isoleucyl-tRNA(Ile) (R03656, EC 6.1.1.5). Catalysed by isoleucyl-tRNA synthetase: ileS (NF683_03595).
* L-Leucine => L-Leucyl-tRNA. ATP + L-Leucine + tRNA(Leu) <=> AMP + Diphosphate + L-Leucyl-tRNA (R03657, EC 6.1.1.4). Catalysed by leucyl-tRNA synthetase: leuS (NF683_15810).
* L-Lysine => L-Lysyl-tRNA. ATP + L-Lysine + tRNA(Lys) <=> AMP + Diphosphate + L-Lysyl-tRNA (R03658, EC 6.1.1.6). Catalysed by lysyl-tRNA synthetase, class II: lysS (NF683_09705).
* L-Methionine => L-Methionyl-tRNA. ATP + L-Methionine + tRNA(Met) <=> AMP + Diphosphate + L-Methionyl-tRNA (R03659, EC 6.1.1.10). Catalysed by methionyl-tRNA synthetase: metG (NF683_17865).
* L-Methionyl-tRNA + 10-Formyltetrahydrofolate <=> Tetrahydrofolate + N-Formylmethionyl-tRNA (R03940, EC 2.1.2.9). Catalysed by methionyl-tRNA formyltransferase: fmt (NF683_10335).
* L-Phenylalanine => L-Phenylalanyl-tRNA(Phe). ATP + L-Phenylalanine + tRNA(Phe) <=> AMP + Diphosphate + L-Phenylalanyl-tRNA(Phe) (R03660, EC 6.1.1.20). Catalysed by phenylalanyl-tRNA synthetase beta chain: pheT (NF683_16570).
* L-Proline => L-Prolyl-tRNA(Pro). ATP + L-Proline + tRNA(Pro) <=> AMP + Diphosphate + L-Prolyl-tRNA(Pro) (R03661, EC 6.1.1.15). Catalysed by prolyl-tRNA synthetase: NF683_18590.
* L-Serine => L-Seryl-tRNA(Ser). ATP + L-Serine + tRNA(Ser) <=> AMP + Diphosphate + L-Seryl-tRNA(Ser) (R03662, EC 6.1.1.11). Catalysed by seryl-tRNA synthetase: serS (NF683_13680).
* L-Threonine => L-Threonyl-tRNA(Thr). ATP + L-Threonine + tRNA(Thr) <=> AMP + Diphosphate + L-Threonyl-tRNA(Thr) (R03663, EC 6.1.1.3). Catalysed by threonyl-tRNA synthetase: thrS (NF683_16545).
* L-Aspartate => L-Aspartyl-tRNA(Asp). tRNA(Asp) + L-Aspartate + ATP <=> L-Aspartyl-tRNA(Asp) + Diphosphate + AMP (R05577, EC 6.1.1.12). Catalysed by aspartyl-tRNA synthetase: aspS (NF683_17190).
* L-Glutamate => L-Glutamyl-tRNA(Glu). tRNA(Glu) + L-Glutamate + ATP <=> L-Glutamyl-tRNA(Glu) + Diphosphate + AMP (R05578, EC 6.1.1.17). Catalysed by glutamyl-tRNA synthetase: gltX (NF683_12700).
* L-Serine => L-Seryl-tRNA(Sec). ATP + L-Serine + tRNA(Sec) <=> AMP + Diphosphate + L-Seryl-tRNA(Sec) (R08218, EC 6.1.1.11). Catalysed by seryl-tRNA synthetase: serS.

Other genes on the map:
* NF683_09055: tRNA-Ile [K14227]
